Path2Models BMID000000141634: Arachidonic acid metabolism
Organism: Shewanella baltica (strain OS155 / ATCC BAA-1091)
4 reactions and 7 genes.
The model assigns no subsystems; reactions are grouped by the KEGG pathway of their KEGG reaction, so a group may be only a fragment of its pathway. Arrows are two-way because the pipeline did not curate directions.

reaction | equation | compartment | EC | gene rule | PMID
Glutathione: 15-HPETE oxidoreductase | 15(S)-HPETE(1-) + 2 glutathione ⇌ glutathione disulfide(2-) + H2O + 15(S)-HETE(1-) | intracellular | 1.11.1.9 | Sbal_1384 or Sbal_3022 | -
Glutathione: 5-HPETE oxidoreductase | 2 glutathione + 5(S)-HPTE ⇌ glutathione disulfide(2-) + H2O + 5-hydroxy-6E,8Z,11Z,14Z-icosatetraenoate | intracellular | 1.11.1.9 | Sbal_1384 or Sbal_3022 | -
Phosphatidylcholine 2-acylhydrolase | arachidonate + 1-acylglycerophosphocholine ⇌ a 1,2-diacyl-sn-glycero-3-phosphocholine + H2O | intracellular | 3.1.1.4 | Sbal_3410 | -
(5-Glutamyl)-peptide:amino-acid 5-glutamyltransferase | H(+) + an L-amino acid + leukotriene C4 ⇌ 5-L-glutamyl amino acid + leukotriene D4 | intracellular | 2.3.2.2 | Sbal_0604 or Sbal_2620 or MetaCyc_GCTA_622_MONOMER or MetaCyc_GCTA_2686_MONOMER | -

Genes: Sbal_1384, Sbal_3022, Sbal_3410, Sbal_0604, Sbal_2620, MetaCyc_GCTA_622_MONOMER, MetaCyc_GCTA_2686_MONOMER